Organism: Bos taurus
Category: Metabolite Pathway / Metabolic
Propagated by homology from SMP0015191

Summary
Phosphatidylethanolamines (PE) are a class of phospholipids that incorporate a phosphoric acid headgroup into a diacylglycerol backbone. They are the second most abundant phospholipid in eukaryotic cell membranes, and contrary to phosphatidylcholine, it is concentrated with phosphatidylserine in the cell membrane's inner leaflet. In the visualization, all enzymes that are dark green in colour are membrane-localized. The first pathway synthesizes phosphatidylethanolamine from ethanolamine via the Kennedy pathway. First, the cytosol-localized enzyme choline/ethanolamine kinase catalyzes the conversion of choline into phosphocholine. Second, choline-phosphate cytidylyltransferase, localized to the endoplasmic reticulum membrane, catalyzes the conversion of phosphocholine to CDP-choline. Last, choline/ethanolaminephosphotransferase catalyzes phosphatidylcholine biosynthesis from CDP-choline. It requires either magnesium or manganese ions as cofactors. Phosphatidylethanolamine is also synthesized from phosphatidylserine at the mitochondrial inner membrane by phosphatidylserine decarboxylase. Phosphatidylserine, itself, is synthesized using a base-exchange reaction with phosphatidylcholine. This reaction is catalyzed by phosphatidylserine synthase which is located in the endoplasmic reticulum membrane.

Reactions
1. PC(16:1(9Z)/22:0) + L-Serine => Choline + PS(16:1(9Z)/22:0); enzyme: Phosphatidylserine synthase 1 (PTDSS1); EC 2.7.8.-
2. Transport: PS(16:1(9Z)/22:0) [Endoplasmic Reticulum Membrane] => PS(16:1(9Z)/22:0) [Mitochondrial Inner Membrane]
3. PS(16:1(9Z)/22:0) => Carbon dioxide + PE(16:1(9Z)/22:0); enzyme: Phosphatidylserine decarboxylase proenzyme, mitochondrial (PISD)
4. Transport: PE(16:1(9Z)/22:0) [Endoplasmic Reticulum Membrane] => PE(16:1(9Z)/22:0) [Mitochondrial Inner Membrane]
5. Ethanolamine + Adenosine triphosphate => Adenosine diphosphate + Hydrogen Ion + O-Phosphoethanolamine; enzyme: Choline kinase alpha (CHKA); EC 2.7.1.82
6. Cytidine triphosphate + O-Phosphoethanolamine => CDP-Ethanolamine + Pyrophosphate; enzyme: Ethanolamine-phosphate cytidylyltransferase (PCYT2); EC 2.7.7.14
7. CDP-Ethanolamine + DG(16:1(9Z)/22:0/0:0) => Cytidine monophosphate + PE(16:1(9Z)/22:0); enzyme: Ethanolaminephosphotransferase 1 (SELENOI)

Linked pathways
Phosphatidylcholine Biosynthesis via PC(16:1(9Z)/22:0)

Proteins
Phosphatidylserine decarboxylase proenzyme, mitochondrial (PISD, Q58DH2); Ethanolamine-phosphate cytidylyltransferase (PCYT2, Q5EA75); Choline kinase alpha (CHKA, F1MI39); Phosphatidylserine synthase 1 (PTDSS1, Q2KHY9); Ethanolaminephosphotransferase 1 (SELENOI, Q17QM4)

Metabolites
Adenosine diphosphate; Adenosine triphosphate; CDP-Ethanolamine; Carbon dioxide; Choline; Cytidine monophosphate; Cytidine triphosphate; DG(16:1(9Z)/22:0/0:0); Ethanolamine; Hydrogen Ion; L-Serine; O-Phosphoethanolamine; PC(16:1(9Z)/22:0); PE(16:1(9Z)/22:0); PS(16:1(9Z)/22:0); Pyrophosphate

References
PMID 19393038, PMID 16305752, PMID 6859873

Pathway: Phosphatidylethanolamine Biosynthesis PE(16:1(9Z)/22:0) (SMP0082359, PW083377)